# Bacterial chemotaxis - Nostoc sp. PCC 7524
KEGG pathway nop02030
Organism: Nostoc sp. PCC 7524 (Prokaryotes > Bacteria > Cyanobacteriota > Nostoc)
Derived from the reference map by orthology, which does not show that the pathway is active here.
Class: Cellular Processes > Cell motility

Chemotaxis is the process by which cells sense chemical gradients in their environment and then move towards more favorable conditions. In chemotaxis, events at the receptors control autophosphorylation of the CheA histidine kinase, and the phosphohistidine is the substrate for the response regulator CheY, which catalyzes the transfer of the phosphoryl group to a conserved aspartate. The resulting CheY-P can interact with the switch mechanism in the motor. This interaction causes a change in behavior, such as in direction or speed of rotation of flagella.

Genes
  Nos7524_3646: chemotaxis signal transduction protein [K03408]
  Nos7524_3104: chemotaxis response regulator containing a CheY-like receiver domain and a methylesterase domain [K03412; EC 3.1.1.61, 3.5.1.44]
  Nos7524_2070: methylase of chemotaxis methyl-accepting protein [K13924; EC 2.1.1.80, 3.1.1.61]
  Nos7524_3105: methylase of chemotaxis methyl-accepting protein [K00575; EC 2.1.1.80]
